Propanoate metabolism in Lactobacillus paracasei Zhang
Subsystem of AGORA2 Lactobacillus paracasei Zhang, a genome-scale metabolic model of Lactobacillus paracasei Zhang, version 2.01. It holds 11 reactions and 22 genes.
Reactions are grouped by the subsystem they have in other AGORA2 strains.

reaction | equation | compartment | EC | gene rule | PMID
2-Hydroxybutyrate:NAD+ Oxidoreductase | 2-Hydroxybutyrate + NAD+ <=> 2-Oxobutanoate + H+ + NADH | cytoplasm | 1.1.1.27 | LCAZH_RS02845 or LCAZH_RS06290 or LCAZH_RS12170 or WP_003662706.1 or LCAZH_RS11890 or WP_003563599.1 | -
2-Oxobutanoate formate lyase | 2-Oxobutanoate + CoA => Formate + Propanoyl-CoA | cytoplasm | 2.3.1.54 | LCAZH_RS06740 | -
Propanoyl-CoA:acetyl-CoA C-acyltransferase | choloyl-CoA(4-) + Propanoyl-CoA <=> 3alpha,7alpha,12alpha-trihydroxy-24-oxo-5beta-cholestan-26-oyl-CoA(4-) + CoA | cytoplasm | - | LCAZH_RS13565 | -
Phosphate acetyltransferase | phosphate + Propanoyl-CoA => CoA + Propanoyl phosphate | cytoplasm | 2.3.1.8 | LCAZH_RS04650 or WP_003578382.1 | -
Propionate kinase | ADP + Propanoyl phosphate <=> ATP + Propionate | cytoplasm | 2.7.2.1 | WP_003562823.1 or LCAZH_RS01110 or WP_003566891.1 or LCAZH_RS10130 | -
S 2 Methyl 3 oxopropanoyl CoA pyruvate carboxyltransferase | (S)-methylmalonyl-CoA(5-) + Pyruvate <=> Oxaloacetate + Propanoyl-CoA | cytoplasm | - | LCAZH_RS06955 or WP_013245746.1 | -
Malonyl CoA pyruvate carboxytransferase | Malonyl-CoA + Pyruvate <=> Acetyl-CoA + Oxaloacetate | cytoplasm | - | WP_013245746.1 or LCAZH_RS06955 | -
Acetoacetyl Coenzyme A:Acetate Coa-Transferase | Acetoacetate + ATP + CoA => Acetoacetyl-CoA + AMP + Diphosphate | cytoplasm | 6.2.1.16 | unknown gene and LCAZH_RS11445 | -
ATP:branched-chain-fatty-acid 1-phosphotransferase | ATP + H+ + Isobutyrate, 2-Methylpropanoate <=> 2-Methylpropanoyl phosphate + ADP | cytoplasm | - | WP_003562667.1 or WP_003605740.1 | -
(S)-Methylmalonyl-CoA hydrolase | H2O + (S)-methylmalonyl-CoA(5-) <=> Methylmalonate + CoA + H+ | cytoplasm | - | LCAZH_RS09180 | -
3-Oxopropanoate:NADP+ oxidoreductase (decarboxylating, CoA-acetylating) | CoA + 3-oxopropanoate + NADP+ <=> H+ + Malonyl-CoA + NADPH | cytoplasm | - | WP_003562670.1 or LCAZH_RS00735 | -